Bile acid biosynthesis in Homo sapiens (part 2 of 2)
Subsystem of blankName (saracardoso/Metabolic_Models), a genome-scale metabolic model of Homo sapiens. It holds 230 reactions and 97 genes.

116. MAR01678, EC 1.1.1.50
   7alpha-hydroxy-5beta-cholestan-3-one + H+ + NADH → 5beta-cholestane-3alpha,7alpha-diol + NAD+  (cytosol)
   Genes: AKR1C4
   Evidence: PMID 1554355, 1591235, 3459552 Closed in the default model.

117. MAR01682, EC 1.14.13.15
   5beta-cholestane-3alpha,7alpha-diol + H+ + NADPH + O2 → 5beta-cholestane-3alpha,7alpha,26-triol + H2O + NADP+  (mitochondria)
   Genes: CYP27A1
   Evidence: PMID 1708392, 2019602, 9660774

118. MAR01685, EC 1.14.13.15
   5beta-cholestane-3alpha,7alpha,26-triol + NADP+ → 3alpha,7alpha-dihydroxy-5beta-cholestan-26-al + H+ + NADPH  (mitochondria)
   Genes: CYP27A1
   Evidence: PMID 1708392, 9660774

119. MAR01693, EC 1.14.13.15
   3alpha,7alpha-dihydroxy-5beta-cholestan-26-al + NADPH + O2 → 3alpha,7alpha-dihydroxy-5beta-cholestanate + H2O + NADP+  (mitochondria)
   Genes: CYP27A1
   Evidence: PMID 1708392, 9660774

120. RE1807M (MAR02891), EC 1.14.13.67
   3alpha,7alpha-dihydroxy-5beta-cholestan-26-al + H2O + NADP+ ⇌ 3alpha,7alpha-dihydroxy-5beta-cholestanate + 2 H+ + NADPH  (mitochondria)
   Genes: CYP27A1
   Evidence: PMID 9660774

121. RE1804M (MAR02885), EC 1.5.3.11
   5beta-cholestane-3alpha,7alpha,26-triol + NAD+ ⇌ 3alpha,7alpha-dihydroxy-5beta-cholestan-26-al + H+ + NADH  (mitochondria)
   Genes: CYP27A1
   Evidence: PMID 9660774

122. 5-Beta-Cytochrome P450, Family 27, Subfamily A, Polypeptide 1 (MAR01567), EC 1.14.13.15
   5beta-cholestane-3alpha,7alpha,26-triol + H+ + NADPH + O2 → 3alpha,7alpha-dihydroxy-5beta-cholestan-26-al + 2 H2O + NADP+  (mitochondria)
   Genes: CYP27A1

123. MAR01687, EC 1.14.15.15
   5beta-cholestane-3alpha,7alpha-diol + H+ + NADPH + O2 → 5beta-cholestane-3alpha,7alpha,27-triol + H2O + NADP+  (mitochondria)
   Genes: CYP27A1
   Evidence: PMID 11454857

124. MAR01689, EC 1.14.15.15
   5beta-cholestane-3alpha,7alpha,27-triol + NAD+ → 3alpha,7alpha-dihydroxy-5beta-cholestan-27-al + H+ + NADH  (mitochondria)
   Genes: CYP27A1
   Evidence: PMID 9660774

125. MAR01691, EC 1.14.13.15
   3alpha,7alpha-dihydroxy-5beta-cholestan-27-al + H2O + NADP+ → 3alpha,7alpha-dihydroxy-5beta-cholestanate + 2 H+ + NADPH  (mitochondria)
   Genes: CYP27A1
   Evidence: PMID 9660774

126. MAR01699, EC 6.2.1.28, 6.2.1.7
   3alpha,7alpha-dihydroxy-5beta-cholestanate + ATP + CoA → 25(R)DHCA-CoA + AMP + PPi  (endoplasmic reticulum)
   Genes: SLC27A5 or SLC27A2
   Evidence: PMID 10198260, 12543708, 3183523 Closed in the default model.

127. MAR01700, EC 6.2.1.28, 6.2.1.7
   3alpha,7alpha-dihydroxy-5beta-cholestanate + ATP + CoA → 25(R)DHCA-CoA + AMP + PPi  (peroxisome)
   Genes: SLC27A5 or SLC27A2
   Evidence: PMID 10198260, 12543708, 3183523

128. MAR01703, EC 5.1.99.4
   25(R)DHCA-CoA → 25(S)DHCA-CoA  (peroxisome)
   Genes: AMACR
   Evidence: PMID 7649182, 11060344, 10655068 Closed in the default model.

129. MAR01704, EC 1.17.99.3
   25(S)DHCA-CoA + O2 → 3alpha,7alpha-dihydroxy-5beta-cholest-24-enoyl-CoA + H2O2  (peroxisome)
   Genes: ACOX2
   Evidence: PMID 8943006, 8387517 Closed in the default model.

130. MAR01706, EC 4.2.1.107
   3alpha,7alpha-dihydroxy-5beta-cholest-24-enoyl-CoA + H2O → (24R,25R)3alpha,7alpha,24-trihydroxy-5beta-cholestanoyl-CoA  (peroxisome)
   Genes: ACAA1 and EHHADH and HSD17B4
   Evidence: PMID 8902629 Closed in the default model.

131. MAR01708, EC 4.2.1.107
   (24R,25R)3alpha,7alpha,24-trihydroxy-5beta-cholestanoyl-CoA + NAD+ → 3alpha,7alpha-dihydroxy-24-oxo-5beta-cholestanoyl coa + H+ + NADH  (peroxisome)
   Genes: ACAA1 and EHHADH and HSD17B4
   Evidence: PMID 8902629

132. MAR01710, EC 2.3.1.176, 2.3.1.154
   3alpha,7alpha-dihydroxy-24-oxo-5beta-cholestanoyl coa + CoA → chenodeoxycholoyl-CoA + propanoyl-CoA  (peroxisome)
   Genes: ACAA1 or SCP2 or MYO5B
   Evidence: PMID 1703300, 10706581

133. MAR01720, EC 2.3.1.65
   chenodeoxycholoyl-CoA + taurine → CoA + taurochenodeoxycholate  (peroxisome)
   Genes: BAAT
   Evidence: PMID 12810727, 6884990

134. Bile Acid Coenzyme A: Amino Acid N-Acyltransferase (MAR00085), EC 2.3.1.65
   chenodeoxycholoyl-CoA + glycine → CoA + glycochenodeoxycholate  (peroxisome)
   Genes: BAAT Closed in the default model.

135. Hydroxysteroid (17-Beta) Dehydrogenase 4 (MAR01456)
   (24R,25R)3alpha,7alpha,24-trihydroxy-5beta-cholestanoyl-CoA + 2 H+ + 2 NADPH + O2 → 3alpha,7alpha-dihydroxy-5beta-cholest-24-enoyl-CoA + 3 H2O + 2 NADP+  (peroxisome)
   Genes: HSD17B4 Closed in the default model.

136. Acyl-Coenzyme A Oxidase 2, Branched Chain (MAR00059), EC 1.3.3.6
   3alpha,7alpha-dihydroxy-5beta-cholest-24-enoyl-CoA + FADH2 + 0.5 O2 → (24R,25R)3alpha,7alpha,24-trihydroxy-5beta-cholestanoyl-CoA + FAD  (peroxisome)
   Genes: ACOX2
   Evidence: PMID 11181649 Closed in the default model.

137. Peroxisomal Thiolase 2 (MAR01711), EC 2.7.7.4
   7 3alpha,7alpha-dihydroxy-5beta-cholest-24-enoyl-CoA + 3 CO2 + 8 CoA + 2 H2O → 8 propanoyl-CoA + 7 Chenodeoxyglycocholoyl Coenzyme A  (peroxisome)
   Genes: SCP2
   Evidence: PMID 1703300

138. Bile Acid Coenzyme A: Amino Acid N-Acyltransferase (MAR00084), EC 2.3.1.65
   glycine + Chenodeoxyglycocholoyl Coenzyme A → CoA + glycochenodeoxycholate  (peroxisome)
   Genes: BAAT

139. Alpha-Methylacyl Coenzyme A Racemase (Reductase) (MAR00069), EC 5.1.99.4
   25(R)DHCA-CoA + 0.5 O2 → 3alpha,7alpha-dihydroxy-5beta-cholest-24-enoyl-CoA + H2O  (peroxisome)
   Genes: AMACR

140. Propionyl Coenzyme A C2-Trimethyltridecanoyltransferase (MAR02953), EC 2.3.1.154
   25(R)DHCA-CoA + CoA + O2 → chenodeoxycholoyl-CoA + H2O + propanoyl-CoA  (peroxisome)
   Genes: SCP2
   Evidence: PMID 10706581

141. MAR01727, EC 6.2.1.7
   AMP + chenodeoxycholoyl-CoA + PPi → ATP + chenodiol + CoA  (endoplasmic reticulum)
   Genes: SLC27A5 or SLC27A2
   Evidence: PMID 10749848, 10884298, 15026425, 438652, 6173037 Closed in the default model.

142. MAR01735, EC 1.14.13.98
   cholesterol + H+ + NADPH + O2 → 24-hydroxycholesterol + H2O + NADP+  (cytosol)
   Genes: CYP46A1
   Evidence: PMID 14640697, 10377398

143. MAR01737, EC 1.14.13.99
   24-hydroxycholesterol + H+ + NADPH + O2 → cholest-5-ene-3beta,7alpha,24(S)-triol + H2O + NADP+  (cytosol)
   Genes: CYP39A1
   Evidence: PMID 10748047 Closed in the default model.

144. MAR01738, EC 1.1.1.181
   cholest-5-ene-3beta,7alpha,24(S)-triol + NAD+ → 4-cholesten-7alpha,24(S)-diol-3-one + H+ + NADH  (cytosol)
   Genes: HSD3B7
   Evidence: PMID 12679481, 11067870

145. MAR01739, EC 1.14.13.95
   4-cholesten-7alpha,24(S)-diol-3-one + H+ + NADPH + O2 → 4-cholesten-7alpha,12alpha,24(S)-triol-3-one + H2O + NADP+  (cytosol)
   Genes: CYP8B1
   Evidence: PMID 10051404

146. MAR01740, EC 1.3.1.3
   4-cholesten-7alpha,12alpha,24(S)-triol-3-one + H+ + NADPH → 5beta-cholestan-7alpha,12alpha,24(S)-triol-3-one + NADP+  (cytosol)
   Genes: AKR1D1
   Evidence: PMID 7508385

147. MAR01742, EC 1.1.1.50
   5beta-cholestan-7alpha,12alpha,24(S)-triol-3-one + H+ + NADPH → 5beta-cholestan-3alpha,7alpha,12alpha,24(S)-tetrol + NADP+  (cytosol)
   Genes: AKR1C4
   Evidence: PMID 11158055

148. MAR01741, EC 1.3.1.3
   4-cholesten-7alpha,24(S)-diol-3-one + H+ + NADPH → 5beta-cholestan-7alpha,24(S)-diol-3-one + NADP+  (cytosol)
   Genes: AKR1D1
   Evidence: PMID 7508385

149. MAR01743, EC 1.1.1.50
   5beta-cholestan-7alpha,24(S)-diol-3-one + H+ + NADPH → 5beta-cholestan-3alpha,7alpha,24(S)-triol + NADP+  (cytosol)
   Genes: AKR1C4
   Evidence: PMID 11158055

150. MAR01746, EC 1.14.13.15
   5beta-cholestan-3alpha,7alpha,12alpha,24(S)-tetrol + H+ + NADPH + O2 → 5beta-cholestan-3alpha,7alpha,12alpha,24(S),27-pentol + H2O + NADP+  (mitochondria)
   Genes: CYP27A1
   Evidence: PMID 1708392, 2019602, 9660774

151. MAR01748, EC 1.14.13.15
   5beta-cholestan-3alpha,7alpha,12alpha,24(S),27-pentol + H+ + NADPH + O2 → 3alpha,7alpha,12alpha,24(S)-tetrahydroxy-5beta-cholestan-27-al + 2 H2O + NADP+  (mitochondria)
   Genes: CYP27A1
   Evidence: PMID 1708392, 9660774

152. MAR01750, EC 1.14.13.15
   3alpha,7alpha,12alpha,24(S)-tetrahydroxy-5beta-cholestan-27-al + NADPH + O2 → H2O + NADP+ + tetraHCA  (mitochondria)
   Genes: CYP27A1
   Evidence: PMID 1708392, 9660774

153. MAR01747, EC 1.14.13.15
   5beta-cholestan-3alpha,7alpha,24(S)-triol + H+ + NADPH + O2 → 5beta-cholestan-3alpha,7alpha,24(S),27-tetrol + H2O + NADP+  (mitochondria)
   Genes: CYP27A1
   Evidence: PMID 1708392, 2019602, 9660774

154. MAR01749, EC 1.14.13.15
   5beta-cholestan-3alpha,7alpha,24(S),27-tetrol + H+ + NADPH + O2 → 3alpha,7alpha,24(S)-trihydroxy-5beta-cholestan-27-al + 2 H2O + NADP+  (mitochondria)
   Genes: CYP27A1
   Evidence: PMID 1708392, 9660774

155. MAR01751, EC 1.14.13.15
   3alpha,7alpha,24(S)-trihydroxy-5beta-cholestan-27-al + NADPH + O2 → 3,7,24THCA + H2O + NADP+  (mitochondria)
   Genes: CYP27A1
   Evidence: PMID 1708392, 9660774

156. MAR01754, EC 6.2.1.7
   ATP + CoA + tetraHCA → 25(R)TetraHCA-CoA + AMP + PPi  (cytosol)
   Genes: SLC27A5 or SLC27A2
   Evidence: PMID 10479480, 10749848, 11980911

157. MAR01756, EC 6.2.1.7
   3,7,24THCA + ATP + CoA → 3,7,24THCA-CoA + AMP + PPi  (cytosol)
   Genes: SLC27A5 or SLC27A2
   Evidence: PMID 10479480, 10749848, 11980911

158. MAR01760, EC 5.1.99.4
   25(R)TetraHCA-CoA → (24R,25R)3alpha,7alpha,12alpha,24-tetrahydroxy-5beta-cholestanoyl-CoA  (peroxisome)
   Genes: AMACR
   Evidence: PMID 7649182, 11060344, 10655068

159. MAR01761, EC 5.1.99.4
   3,7,24THCA-CoA → (24R,25R)3alpha,7alpha,24-trihydroxy-5beta-cholestanoyl-CoA  (peroxisome)
   Genes: AMACR
   Evidence: PMID 7649182, 11060344, 10655068

160. MAR01762, EC 1.14.13.15
   cholesterol + H+ + NADPH + O2 → 27-hydroxycholesterol + H2O + NADP+  (mitochondria)
   Genes: CYP27A1
   Evidence: PMID 1708392

161. MAR01765, EC 1.14.13.100
   27-hydroxycholesterol + H+ + NADPH + O2 → cholest-5-ene-3beta,7alpha,27-triol + H2O + NADP+  (cytosol)
   Genes: CYP7B1
   Evidence: PMID 10588945

162. MAR01766, EC 1.1.1.181
   cholest-5-ene-3beta,7alpha,27-triol + NAD+ → 4-cholesten-7alpha,27-diol-3-one + H+ + NADH  (cytosol)
   Genes: HSD3B7
   Evidence: PMID 12679481, 11067870

163. MAR01767, EC 1.14.13.95
   4-cholesten-7alpha,27-diol-3-one + H+ + NADPH + O2 → 4-cholesten-7alpha,12alpha,27-triol-3-one + H2O + NADP+  (cytosol)
   Genes: CYP8B1
   Evidence: PMID 10051404 Closed in the default model.

164. MAR01768, EC 1.3.1.3
   4-cholesten-7alpha,12alpha,27-triol-3-one + H+ + NADPH → 5beta-cholestan-7alpha,12alpha,27-triol-3-one + NADP+  (cytosol)
   Genes: AKR1D1
   Evidence: PMID 7508385 Closed in the default model.

165. MAR01770, EC 1.1.1.50
   5beta-cholestan-7alpha,12alpha,27-triol-3-one + H+ + NADPH → 5beta-cholestane-3alpha,7alpha,12alpha,26-tetrol + NADP+  (cytosol)
   Genes: AKR1C4
   Evidence: PMID 11158055 Closed in the default model.

166. MAR01769, EC 1.3.1.3
   4-cholesten-7alpha,27-diol-3-one + H+ + NADPH → 5beta-cholestan-7alpha,27-diol-3-one + NADP+  (cytosol)
   Genes: AKR1D1
   Evidence: PMID 7508385

167. MAR01771, EC 1.1.1.50
   5beta-cholestan-7alpha,27-diol-3-one + H+ + NADPH → 5beta-cholestane-3alpha,7alpha,26-triol + NADP+  (cytosol)
   Genes: AKR1C4
   Evidence: PMID 11158055

168. MAR01776, EC 1.14.99.38
   cholesterol + H+ + NADPH + O2 → 25-hydroxycholesterol + H2O + NADP+  (endoplasmic reticulum)
   Genes: CH25H
   Evidence: PMID 9852097

169. MAR01777, EC 1.14.13.100
   25-hydroxycholesterol + H+ + NADPH + O2 → cholest-5-ene-3beta,7alpha,25-triol + H2O + NADP+  (endoplasmic reticulum)
   Genes: CYP7B1
   Evidence: PMID 10588945 Closed in the default model.

170. MAR01781, EC 1.14.99.38
   cholesterol + H+ + NADPH + O2 → 20-hydroxycholesterol + H2O + NADP+  (endoplasmic reticulum)
   Genes: CH25H
   Evidence: PMID 9852097

171. MAR01783, EC 1.1.1.145, 5.3.3.1
   20-hydroxycholesterol + NAD+ → 7alpha-hydroxycholest-4-en-3-one + H+ + NADH  (endoplasmic reticulum)
   Genes: HSD3B1 or HSD3B2
   Evidence: PMID 11067870, 11454857, 10599696, 1401999

172. MAR01784, EC 1.14.99.38
   cholesterol + H+ + NADPH + O2 → 26-hydroxycholesterol + H2O + NADP+  (mitochondria)
   Genes: CH25H
   Evidence: PMID 9852097

173. RE2814M (MAR03259), EC 3.5.1.14
   26-hydroxycholesterol + NAD+ ⇌ H+ + NADH + 7alpha-hydroxycholest-4-en-3-one  (mitochondria)

174. 3Alpha-Hydroxysteroid 3-Dehydrogenase (Si-Specific) (MAR02895), EC 1.1.1.50
   5beta-cholestane-3alpha,7alpha-diol + 2 NADP+ ⇌ 2 H+ + 2 NADPH + 7alpha-hydroxycholest-4-en-3-one  (mitochondria)
   Evidence: PMID 11454857

175. MAR01785, EC 1.14.99.38
   cholesterol + H+ + NADPH + O2 → 26-hydroxycholesterol + H2O + NADP+  (endoplasmic reticulum)
   Genes: CH25H
   Evidence: PMID 9852097

176. MAR01787
   26-hydroxycholesterol + NAD+ → 7alpha-hydroxycholest-4-en-3-one + H+ + NADH  (endoplasmic reticulum) Closed in the default model.

177. Oxysterol 7Alpha-Hydroxylase (MAR01574)
   26-hydroxycholesterol + H+ + NADPH + O2 → H2O + NADP+ + cholest-5-ene-3beta,7alpha,27-triol  (endoplasmic reticulum)
   Genes: CYP7B1 Closed in the default model.

178. MAR01786, EC 1.14.99.38
   cholesterol + H+ + NADPH + O2 → 26-hydroxycholesterol + H2O + NADP+  (cytosol)
   Genes: CH25H
   Evidence: PMID 9852097

179. MAR01797, EC 1.14.13.-
   26-hydroxycholesterol + H+ + NADPH + O2 → cholest-5-ene-3beta,7alpha,27-triol + H2O + NADP+  (cytosol)
   Genes: CYP2E1 or CYP27A1
   Evidence: PMID 11181760, 11067870, 11454857 Closed in the default model.

180. MAR01810, EC 1.14.13.67
   5beta-cholestan-3alpha,7alpha,12alpha-triol + H+ + NADPH + O2 → 5beta-cholestane-3alpha,7alpha,12alpha,25-tetrol + H2O + NADP+  (endoplasmic reticulum)
   Genes: CYP3A4
   Evidence: PMID 11454857, 9931427, 10706592

181. MAR01811, EC 1.14.13.15
   5beta-cholestane-3alpha,7alpha,12alpha,25-tetrol + H+ + NADPH + O2 → 5beta-cholestane-3alpha,7alpha,12alpha,24s,25-pentol + H2O + NADP+  (endoplasmic reticulum)
   Genes: CYP27A1
   Evidence: PMID 11454857

182. MAR01813, EC 1.1.1.-
   3alpha,7alpha,12alpha,25-tetrahydroxy-5beta-cholestane-24-one + H+ + NADPH ⇌ 5beta-cholestane-3alpha,7alpha,12alpha,24s,25-pentol + NADP+  (endoplasmic reticulum)
   Genes: HSD17B14 or HSD3B7 or DHRS2 or HTATIP2 or RDH10 or MDH1B or RDH12 or CBR4 or CTBP1 or RDH13 or BDH2 or HSD11B1L or SDR9C7 or SDR16C5 or HSD11B2 or SDR42E2 or SDR42E1 or WWOX or AKR1C1 or ADH5 or AKR1B10 or HSD17B11 or AKR1C4 or HSD17B8 or AKR1B15 or RDH14
   Evidence: PMID 9931427, 10706592

183. MAR01831, EC 1.14.13.17
   cholate + H2O + NADP+ → 3alpha,12alpha-dihydroxy-5beta-cholanate + H+ + NADPH + O2  (endoplasmic reticulum)
   Genes: CYP7A1
   Evidence: PMID 12393855, 11344576 Closed in the default model.

184. MAR01833, EC 6.2.1.7
   3alpha,12alpha-dihydroxy-5beta-cholanate + ATP + CoA → AMP + deoxycholoyl-CoA + PPi  (endoplasmic reticulum)
   Genes: SLC27A5 or SLC27A2
   Evidence: PMID 6639941 Closed in the default model.

185. UDP-Glucuronosyltransferase (UGT) ER (deoxycholic acid) (MAR12188), EC 2.4.1.17
   3alpha,12alpha-dihydroxy-5beta-cholanate + UDP-glucuronate → UDP + Deoxycholic acid-24glucuronide, CDA-24G  (endoplasmic reticulum)
   Genes: UGT2B7 or UGT2A1
   Evidence: PMID 23756265, 21995321 Closed in the default model.

186. UDP-Glucuronosyltransferase (UGT) ER (deoxycholic acid) (MAR12192), EC 2.4.1.17
   3alpha,12alpha-dihydroxy-5beta-cholanate + UDP-glucuronate → UDP + Deoxycholic acid-3glucuronide, CDA-3G  (endoplasmic reticulum)
   Genes: UGT2B7 or UGT2A1
   Evidence: PMID 23756265, 21995321 Closed in the default model.

187. MAR01840, EC 1.14.13.95
   H+ + lithocholate + NADPH + O2 → 3alpha,12alpha-dihydroxy-5beta-cholanate + H2O + NADP+  (endoplasmic reticulum)
   Genes: CYP8B1
   Evidence: PMID 11980911 Closed in the default model.

188. MAR01842, EC 6.2.1.-, 2.3.1.65
   AMP + H+ + PPi + taurolithocholate → ATP + lithocholate + taurine  (peroxisome)
   Genes: BAAT
   Evidence: PMID 11980911, 11980911 Closed in the default model.

189. MAR01846, EC 2.8.2.14
   glycolithocholate + PAPS → H+ + PAP + sulfoglycolithocholate  (cytosol)
   Genes: SULT2A1

190. MAR03908, EC 1.13.11.20
   cysteine + O2 → 3-sulfinoalanine + 2 H+  (cytosol)
   Genes: CDO1
   Evidence: PMID 7524679

191. MAR03910, EC 4.1.1.15, 4.1.1.29
   3-sulfinoalanine + 2 H+ → CO2 + hypotaurine  (cytosol)
   Genes: GAD1 or GAD2 or CSAD
   Evidence: PMID 1516767, 6128735, 6956856

192. MAR08063
   2 3-sulfinoalanine + 2 H+ + O2 → 2 L-cysteate  (cytosol) Closed in the default model.

193. MAR08065, EC 4.1.1.15, 4.1.1.29
   H+ + L-cysteate → CO2 + taurine  (cytosol)
   Genes: GAD1 or GAD2 or CSAD

194. MAR04679, EC 1.13.11.19
   cysteamine + O2 → H+ + hypotaurine  (cytosol)
   Genes: ADO
   Evidence: PMID 17153586, 17581819, 3657558

195. MAR08064
   2 3-sulfinoalanine + 2 H+ + O2 → 2 L-cysteate  (mitochondria) Closed in the default model.

196. Cytochrome P450, Family 46, Subfamily A, Polypeptide 1 (MAR01571)
   cholesterol + H+ + NADPH + O2 → H2O + NADP+ + 24-hydroxycholesterol  (endoplasmic reticulum)
   Genes: CYP46A1 Closed in the default model.

197. Oxysterol 7-Alpha-Hydroxylase (MAR01569), EC 1.14.13.15
   H+ + NADPH + O2 + 24-hydroxycholesterol → H2O + NADP+ + cholest-5-ene-3beta,7alpha,24(S)-triol  (endoplasmic reticulum)
   Genes: CYP39A1 Closed in the default model.

198. Steroid Delta-Isomerase (MAR02881), EC 5.3.3.1
   NAD+ + 20-hydroxycholesterol → H+ + NADH + 7alpha-hydroxycholest-4-en-3-one  (mitochondria)
   Genes: HSD3B1 or HSD3B2
   Evidence: PMID 10599696, 11067870, 11454857, 1401999 Closed in the default model.

199. Formation of 7-Ketolithocholate (MAR10448)
   H+ + NADPH + O2 + Chenodeoxycholate → 2 H2O + NADP+ + 7-Ketolithocholate  (cytosol)
   Evidence: PMID 11344576, 6631218

200. Formation of Ursodeoxycholate (MAR10449)
   H+ + NADPH + 7-Ketolithocholate → NADP+ + ursodeoxycholate  (cytosol)
   Evidence: PMID 11344576, 6631218

201. Formation of Ursodeoxycholyl Coa (MAR10450)
   ATP + CoA + ursodeoxycholate → AMP + PPi + Ursodeoxycholyl Coenzyme A  (cytosol)
   Evidence: PMID 11344576, 6631218 Closed in the default model.

202. Ursodeoxycholic acid sulfotransferase (MAR12305), EC 2.8.2.14
   PAPS + ursodeoxycholate → H+ + PAP + Ursodeoxycholic acid 3-sulfate  (cytosol)
   Genes: SULT2A1
   Evidence: PMID 16949895, 19131563, 25210150

203. MAR10128
   ATP + CoA + ursodeoxycholate → AMP + PPi + ursodeoxycholoyl-CoA  (cytosol)

204. MAR10129
   H2O + ursodeoxycholoyl-CoA → CoA + H+ + ursodeoxycholate  (cytosol) Closed in the default model.

205. 3-dehydro-chenodehydroxycholic acid formation (MAR12146), EC 1.14.13.97
   H+ + NADPH + O2 + Chenodeoxycholate → 2 H2O + NADP+ + 3-Dehydrochenodeoxychollyc acid; 7oxo-3alpha-hydroxy-5beta-cholan-24-oic acid  (cytosol)
   Genes: CYP3A4
   Evidence: PMID 15708356, 17263554 Closed in the default model.

206. UDP-Glucuronosyltransferase (UGT) (cholic acid) (MAR12168), EC 2.4.1.17
   cholate + UDP-glucuronate → UDP + Cholic acid-24glucuronide, CA-24G  (endoplasmic reticulum)
   Genes: UGT2A1
   Evidence: PMID 10529008, 8244999, 21995321, 23756265 Closed in the default model.

207. UDP-Glucuronosyltransferase (UGT) cytosolic (chenodeoxycholic acid) (MAR12174), EC 2.4.1.17
   UDP-glucuronate + Chenodeoxycholate → UDP + Chenodeoxycholic acid-24glucuronide, CDCA-24G  (cytosol)
   Genes: UGT2A3 or UGT2A1 or UGT1A3
   Evidence: PMID 17058234, 23756265, 25210150 Closed in the default model.

208. UDP-Glucuronosyltransferase (UGT) (chenodeoxycholic acid) (MAR12175), EC 2.4.1.17
   UDP-glucuronate + Chenodeoxycholate → UDP + Chenodeoxycholic acid-24glucuronide, CDCA-24G  (endoplasmic reticulum)
   Genes: UGT2A3 or UGT2A1 or UGT1A3
   Evidence: PMID 17058234, 23756265, 25210150 Closed in the default model.

209. UDP-Glucuronosyltransferase (UGT) cytosolic (chenodeoxycholic acid) (MAR12178), EC 2.4.1.17
   UDP-glucuronate + Chenodeoxycholate → UDP + Chenodeoxycholic acid-3glucuronide, CDCA-3G  (cytosol)
   Genes: UGT2A3 or UGT2B7 or UGT2A1
   Evidence: PMID 17058234, 23756265, 25210150, 16749861, 10529008 Closed in the default model.

210. UDP-Glucuronosyltransferase (UGT) ER (chenodeoxycholic acid) (MAR12179), EC 2.4.1.17
   UDP-glucuronate + Chenodeoxycholate → UDP + Chenodeoxycholic acid-3glucuronide, CDCA-3G  (endoplasmic reticulum)
   Genes: UGT2A3 or UGT2B7 or UGT2A1
   Evidence: PMID 17058234, 23756265, 25210150, 16749861, 10529008 Closed in the default model.

211. Chenodeoxycholic acid 6alpha-hydroxylase (MAR12183), EC 1.14.13.97
   H+ + NADPH + O2 + Chenodeoxycholate → H2O + NADP+ + Hyocholic acid; gamma-Muricholate  (cytosol)
   Genes: CYP3A4
   Evidence: PMID 10216279, 17263554 Closed in the default model.

212. UDP-Glucuronosyltransferase (UGT) cytosolic (hyocholic acid) (MAR12246), EC 2.4.1.17
   UDP-glucuronate + Hyocholic acid; gamma-Muricholate → UDP + Hyocholic acid-24glucuronide, HCA-24G  (cytosol)
   Genes: UGT2A3 or UGT2B7 or UGT2A1
   Evidence: PMID 10529008, 8244999, 21995321, 23756265 Closed in the default model.

213. UDP-Glucuronosyltransferase (UGT) cytosolic (hyocholic acid) (MAR12250), EC 2.4.1.17
   UDP-glucuronate + Hyocholic acid; gamma-Muricholate → UDP + Hyocholic acid-6glucuronide, HCA-6G  (cytosol)
   Genes: UGT2B4 or UGT2B7
   Evidence: PMID 10529008, 8244999, 23756265 Closed in the default model.

214. UDP-Glucuronosyltransferase (UGT) (hyocholic acid) (MAR12247), EC 2.4.1.17
   UDP-glucuronate + Hyocholic acid; gamma-Muricholate → UDP + Hyocholic acid-24glucuronide, HCA-24G  (endoplasmic reticulum)
   Genes: UGT2A3 or UGT2B7 or UGT2A1
   Evidence: PMID 10529008, 8244999, 21995321, 23756265 Closed in the default model.

215. UDP-Glucuronosyltransferase (UGT) ER (hyocholic acid) (MAR12251), EC 2.4.1.17
   UDP-glucuronate + Hyocholic acid; gamma-Muricholate → UDP + Hyocholic acid-6glucuronide, HCA-6G  (endoplasmic reticulum)
   Genes: UGT2B4 or UGT2B7
   Evidence: PMID 10529008, 8244999, 23756265 Closed in the default model.

216. UDP-Glucuronosyltransferase (UGT) (hyodeoxycholic acid) (MAR12255), EC 2.4.1.17
   UDP-glucuronate + hyodeoxycholate → H+ + UDP + Hyodeoxycholic acid-24glucuronide, HDCA-24G  (endoplasmic reticulum)
   Genes: UGT2A3 or UGT2A1 or UGT1A3
   Evidence: PMID 10529008, 8244999, 21995321, 23756265 Closed in the default model.

217. UDP-Glucuronosyltransferase (UGT) ER (hyodeoxycholic acid) (MAR12259), EC 2.4.1.17
   UDP-glucuronate + hyodeoxycholate → H+ + UDP + Hyodeoxycholic acid-6glucuronide, HDCA-6G  (endoplasmic reticulum)
   Genes: UGT2A3 or UGT2B4 or UGT2B7 or UGT2A1
   Evidence: PMID 10529008, 8244999, 23756265 Closed in the default model.

218. UDP-Glucuronosyltransferase (UGT) ER (lithocholic acid) (MAR12273), EC 2.4.1.17
   lithocholate + UDP-glucuronate → UDP + Lithocholic acid-24glucuronide, CDCA-24G  (endoplasmic reticulum)
   Genes: UGT2A3 or UGT2B7 or UGT2A1 or UGT1A3
   Evidence: PMID 17058234, 23756265, 25210150 Closed in the default model.

219. UDP-Glucuronosyltransferase (UGT) ER (lithocholic acid) (MAR12277), EC 2.4.1.17
   lithocholate + UDP-glucuronate → UDP + Lithocholic acid-3glucuronide, CDCA-3G  (endoplasmic reticulum)
   Genes: UGT2A3 or UGT2B7 or UGT2A1
   Evidence: PMID 17058234, 23756265, 25210150, 16749861, 10529008, 21995321 Closed in the default model.

220. Taurodeoxycholic acid sulfotransferase (MAR12293), EC 2.8.2.14
   PAPS + taurodeoxycholate → H+ + PAP + Taurodeoxycholic acid 3-sulfate  (cytosol)
   Genes: SULT2A1
   Evidence: PMID 16949895, 19131563, 25210150 Closed in the default model.

221. MAR10080
   ATP + CoA + alpha-muricholic acid → AMP + PPi + alpha-muricholoyl-CoA  (cytosol)
   Evidence: PMID 17404808, 19498215 Closed in the default model.

222. MAR10092
   H2O + alpha-muricholoyl-CoA → CoA + H+ + alpha-muricholic acid  (cytosol)
   Evidence: PMID 12810727, 6884990 Closed in the default model.

223. MAR10094, EC 6.2.1.7
   ATP + CoA + beta-muricholic acid → AMP + PPi + beta-muricholoyl-CoA  (cytosol)
   Evidence: PMID 12810727, 6884990 Closed in the default model.

224. MAR10095
   H2O + beta-muricholoyl-CoA → CoA + H+ + beta-muricholic acid  (cytosol)
   Evidence: PMID 12810727, 6884990 Closed in the default model.

225. MAR10097, EC 6.2.1.7
   ATP + CoA + omega-muricholic acid → AMP + PPi + omega-muricholoyl-CoA  (cytosol)
   Evidence: PMID 12810727, 6884990 Closed in the default model.

226. MAR10098
   H2O + omega-muricholoyl-CoA → CoA + H+ + omega-muricholic acid  (cytosol)
   Evidence: PMID 12810727, 6884990 Closed in the default model.

227. MAR10105, EC 6.2.1.7
   ATP + CoA + hyocholic acid → AMP + PPi + hyocholoyl-CoA  (cytosol)
   Evidence: PMID 12810727, 6884990 Closed in the default model.

228. MAR10106
   H2O + hyocholoyl-CoA → CoA + H+ + hyocholic acid  (cytosol)
   Evidence: PMID 12810727, 6884990 Closed in the default model.

229. MAR10111, EC 6.2.1.7
   ATP + CoA + dehydrocholic acid → AMP + PPi + dehydrocholoyl-CoA  (cytosol)
   Evidence: PMID 12810727, 6884990 Closed in the default model.

230. MAR10112
   H2O + dehydrocholoyl-CoA → CoA + H+ + dehydrocholic acid  (cytosol)
   Evidence: PMID 12810727, 6884990 Closed in the default model.